Pathway: Cysteine and methionine metabolism - Colwellia sp. PAMC 20917
KEGG pathway coz00270
Organism: Colwellia sp. PAMC 20917 (Prokaryotes > Bacteria > other Gammaproteobacteria > Colwellia)
Projected from a reference pathway through KEGG orthologs, so not all of it need apply to this organism.
Class: Metabolism > Amino acid metabolism

Cysteine and methionine are sulfur-containing amino acids. Cysteine is synthesized from serine through different pathways in different organism groups. In bacteria and plants, cysteine is converted from serine (via acetylserine) by transfer of hydrogen sulfide. In animals, methionine-derived homocysteine is used as sulfur source and its condensation product with serine (cystathionine) is converted to cysteine. Cysteine is metabolized to pyruvate in multiple routes. Methionine is an essential amino acid, which animals cannot synthesize. In bacteria and plants, methionine is synthesized from aspartate. S-Adenosylmethionine (SAM), synthesized from methionine and ATP, is a methyl group donor in many important transfer reactions including DNA methylation for regulation of gene expression. SAM may also be used to regenerate methionine in the methionine salvage pathway.

Methionine biosynthesis, aspartate => homoserine => methionine (module M00017, complete in this genome):
Step 1: L-Aspartate => 4-Phospho-L-aspartate. ATP + L-Aspartate <=> ADP + 4-Phospho-L-aspartate (R00480, EC 2.7.2.4). Catalysed by aspartate kinase: A3Q34_19335; bifunctional aspartokinase / homoserine dehydrogenase 1: thrA (A3Q34_07725); bifunctional aspartokinase / homoserine dehydrogenase 2: A3Q34_09190.
Step 2: 4-Phospho-L-aspartate => L-Aspartate 4-semialdehyde. L-Aspartate 4-semialdehyde + Orthophosphate + NADP+ <=> 4-Phospho-L-aspartate + NADPH + H+ (R02291, EC 1.2.1.11). Catalysed by aspartate-semialdehyde dehydrogenase: A3Q34_04610.
Step 3: L-Aspartate 4-semialdehyde <=> L-Homoserine. L-Homoserine + NAD+ <=> L-Aspartate 4-semialdehyde + NADH + H+ (R01773, EC 1.1.1.3). Catalysed by bifunctional aspartokinase / homoserine dehydrogenase 1: thrA; bifunctional aspartokinase / homoserine dehydrogenase 2: A3Q34_09190. Alternatively: L-Homoserine + NADP+ <=> L-Aspartate 4-semialdehyde + NADPH + H+ (R01775, EC 1.1.1.3). Catalysed by bifunctional aspartokinase / homoserine dehydrogenase 1: thrA; bifunctional aspartokinase / homoserine dehydrogenase 2: A3Q34_09190.
Step 4: L-Homoserine <=> O-Succinyl-L-homoserine. Succinyl-CoA + L-Homoserine <=> CoA + O-Succinyl-L-homoserine (R01777, EC 2.3.1.46). Catalysed by homoserine O-succinyltransferase/O-acetyltransferase: A3Q34_05770.
Step 5: O-Succinyl-L-homoserine => L-Cystathionine. O-Succinyl-L-homoserine + L-Cysteine <=> L-Cystathionine + Succinate (R03260, EC 2.5.1.48). Catalysed by cystathionine gamma-synthase: A3Q34_09195.
Step 6: From the product of step 3: L-Homoserine => O-Phospho-L-homoserine. ATP + L-Homoserine <=> ADP + O-Phospho-L-homoserine (R01771, EC 2.7.1.39). Catalysed by homoserine kinase: A3Q34_07730.
Step 7: O-Phospho-L-homoserine => L-Cystathionine. Reaction R13363. No gene is listed for this step.
Step 8: L-Cystathionine => L-Homocysteine. L-Cystathionine + H2O <=> L-Homocysteine + Ammonia + Pyruvate (R01286, EC 4.4.1.13). Catalysed by cysteine-S-conjugate beta-lyase: A3Q34_01275.
Step 9: L-Homocysteine => L-Methionine. 5-Methyltetrahydrofolate + L-Homocysteine <=> Tetrahydrofolate + L-Methionine (R00946, EC 2.1.1.13). Catalysed by 5-methyltetrahydrofolate--homocysteine methyltransferase: A3Q34_05765. Alternatively: 5-Methyltetrahydropteroyltri-L-glutamate + L-Homocysteine <=> Tetrahydropteroyltri-L-glutamate + L-Methionine (R04405, EC 2.1.1.14). Catalysed by 5-methyltetrahydropteroyltriglutamate--homocysteine methyltransferase: A3Q34_08070.

Cysteine biosynthesis, serine => cysteine (module M00021, complete in this genome):
Step 1: L-Serine <=> O-Acetyl-L-serine. L-Serine + Acetyl-CoA <=> O-Acetyl-L-serine + CoA (R00586, EC 2.3.1.30). Catalysed by serine O-acetyltransferase: A3Q34_09520, A3Q34_15015.
Step 2: O-Acetyl-L-serine + Hydrogen sulfide => L-Cysteine. O-Acetyl-L-serine + Hydrogen sulfide <=> L-Cysteine + Acetate (R00897, EC 2.5.1.47). Catalysed by cysteine synthase: A3Q34_02620.

Further reactions:
- L-Methionine => S-Adenosyl-L-methionine. Orthophosphate + Diphosphate + S-Adenosyl-L-methionine <=> ATP + L-Methionine + H2O (R00177, EC 2.5.1.6). Catalysed by S-adenosylmethionine synthetase: A3Q34_04395.
- S-Adenosylmethioninamine => 5'-Methylthioadenosine. S-Adenosylmethioninamine + Putrescine <=> 5'-Methylthioadenosine + Spermidine (R01920, EC 2.5.1.16). Catalysed by spermidine synthase: A3Q34_12100, A3Q34_14070, A3Q34_17095.
- 5'-Methylthioadenosine => 5-Methylthio-D-ribose. 5'-Methylthioadenosine + H2O <=> Adenine + 5-Methylthio-D-ribose (R01401, EC 3.2.2.9). Catalysed by adenosylhomocysteine nucleosidase: A3Q34_12250.
- 5'-Methylthioadenosine => S-Methyl-5-thio-D-ribose 1-phosphate. 5'-Methylthioadenosine + Orthophosphate <=> Adenine + S-Methyl-5-thio-D-ribose 1-phosphate (R01402, EC 2.4.2.28). Catalysed by purine-nucleoside/S-methyl-5'-thioadenosine phosphorylase / adenosine deaminase: A3Q34_05635.
- S-Adenosyl-L-homocysteine => S-Ribosyl-L-homocysteine. S-Adenosyl-L-homocysteine + H2O <=> S-Ribosyl-L-homocysteine + Adenine (R00194, EC 3.2.2.9). Catalysed by adenosylhomocysteine nucleosidase: A3Q34_12250.
- L-Methionine => Methanethiol. L-Methionine + H2O <=> Methanethiol + Ammonia + 2-Oxobutanoate (R00654, EC 4.4.1.11). Catalysed by methionine-gamma-lyase: A3Q34_05585.
- L-Homoserine => O-Acetyl-L-homoserine. Acetyl-CoA + L-Homoserine <=> CoA + O-Acetyl-L-homoserine (R01776, EC 2.3.1.31). Catalysed by homoserine O-succinyltransferase/O-acetyltransferase: A3Q34_05770.
- O-Acetyl-L-homoserine => L-Homocysteine. O-Acetyl-L-homoserine + Thiosulfate + Thioredoxin + H+ <=> L-Homocysteine + Sulfite + Thioredoxin disulfide + Acetate (R02026). Catalysed by cystathionine gamma-synthase: A3Q34_09195.
- O-Acetyl-L-homoserine => L-Cystathionine. O-Acetyl-L-homoserine + L-Cysteine <=> L-Cystathionine + Acetate (R03217, EC 2.5.1.48). Catalysed by cystathionine gamma-synthase: A3Q34_09195.
- O-Succinyl-L-homoserine => 2-Oxobutanoate. O-Succinyl-L-homoserine + H2O <=> 2-Oxobutanoate + Succinate + Ammonia (R00999, EC 2.5.1.48). Catalysed by cystathionine gamma-synthase: A3Q34_09195.
- 2-Oxobutanoate <=> (S)-2-Aminobutanoate. (S)-2-Aminobutanoate + 2-Oxoglutarate <=> 2-Oxobutanoate + L-Glutamate (R10991, EC 2.6.1.42). Catalysed by branched-chain amino acid aminotransferase: A3Q34_10865.
- (S)-2-Aminobutanoate => gamma-L-Glutamyl-L-2-aminobutyrate. ATP + L-Glutamate + (S)-2-Aminobutanoate <=> ADP + Orthophosphate + gamma-L-Glutamyl-L-2-aminobutyrate (R10993, EC 6.3.2.2). Catalysed by glutamate---cysteine ligase: A3Q34_13790.
- O-Succinyl-L-homoserine => L-Homocysteine. O-Succinyl-L-homoserine + Hydrogen sulfide <=> L-Homocysteine + Succinate (R01288, EC 2.5.1.48). Catalysed by cystathionine gamma-synthase: A3Q34_09195.
- L-Cysteine <=> Pyruvate. L-Cysteine + H2O <=> Hydrogen sulfide + Pyruvate + Ammonia (R00782, EC 4.4.1.13). Catalysed by cysteine-S-conjugate beta-lyase: A3Q34_01275.
- 3-Sulfino-L-alanine => 3-Sulfinylpyruvate. 3-Sulfino-L-alanine + 2-Oxoglutarate <=> 3-Sulfinylpyruvate + L-Glutamate (R02619, EC 2.6.1.1). Catalysed by aspartate aminotransferase: A3Q34_09910.
- Mercaptopyruvate => Pyruvate. Mercaptopyruvate + Thioredoxin <=> Hydrogen sulfide + Pyruvate + Thioredoxin disulfide (R03105, EC 2.8.1.2). Catalysed by thiosulfate/3-mercaptopyruvate sulfurtransferase: A3Q34_08435.
- L-Cysteine <=> Mercaptopyruvate. L-Cysteine + 2-Oxoglutarate <=> Mercaptopyruvate + Glutamate (R00896, EC 2.6.1.1). Catalysed by aspartate aminotransferase: A3Q34_09910.
- L-Cysteate <=> 3-Sulfopyruvate. L-Cysteate + 2-Oxoglutarate <=> 3-Sulfopyruvate + L-Glutamate (R02433, EC 2.6.1.1). Catalysed by aspartate aminotransferase: A3Q34_09910.
- L-Cystine => Thiocysteine. L-Cystine + H2O <=> Pyruvate + Ammonia + Thiocysteine (R02408, EC 4.4.1.13). Catalysed by cysteine-S-conjugate beta-lyase: A3Q34_01275.
- L-Serine => Dehydroalanine. L-Serine <=> Dehydroalanine + H2O (R00590, EC 4.3.1.17). Catalysed by L-serine dehydratase: A3Q34_03190.
- O-Phospho-L-serine <=> 3-Phosphonooxypyruvate. O-Phospho-L-serine + 2-Oxoglutarate <=> 3-Phosphonooxypyruvate + L-Glutamate (R04173, EC 2.6.1.52). Catalysed by phosphoserine aminotransferase: A3Q34_02055.
- 3-Phosphonooxypyruvate <=> 3-Phospho-D-glycerate. 3-Phospho-D-glycerate + NAD+ <=> 3-Phosphonooxypyruvate + NADH + H+ (R01513, EC 1.1.1.95). Catalysed by D-3-phosphoglycerate dehydrogenase / 2-oxoglutarate reductase: A3Q34_06290.
- O-Phospho-L-serine => L-Cysteine. O-Phospho-L-serine + Hydrogen sulfide <=> L-Cysteine + Orthophosphate (R07274, EC 2.5.1.47). Catalysed by cysteine synthase: A3Q34_02620.
- L-Methionine S-oxide => L-Methionine. L-Methionine + Thioredoxin disulfide + H2O <=> L-Methionine S-oxide + Thioredoxin (R02025, EC 1.8.4.14). Catalysed by L-methionine (R)-S-oxide reductase: A3Q34_17915.
- (2R)-3-Sulfolactate <=> 3-Sulfopyruvate. (2R)-3-Sulfolactate + NAD+ <=> 3-Sulfopyruvate + NADH + H+ (R07136, EC 1.1.1.37). Catalysed by malate dehydrogenase: A3Q34_12960.

Modules complete in this genome:
- Cysteine biosynthesis, serine => cysteine (M00021)
- Methionine biosynthesis, aspartate => homoserine => methionine (M00017)
